# Glyoxylate and dicarboxylate metabolism - Pseudomonas putida W619
KEGG pathway ppw00630
Organism: Pseudomonas putida W619 (Prokaryotes > Bacteria > other Gammaproteobacteria > Pseudomonas)
Genes are placed on KEGG's reference pathway by orthology. The organism may not use every step.
Class: Metabolism > Carbohydrate metabolism

[Glyoxylate cycle (module M00012, partly present)]
Step 1: Acetyl-CoA + Oxaloacetate <=> Citrate. Citrate + CoA <=> Acetyl-CoA + H2O + Oxaloacetate (R00351, EC 2.3.3.1, 2.3.3.5). Catalysed by citrate synthase: PputW619_3517; 2-methylcitrate synthase: PputW619_1776.
Step 2: Citrate <=> cis-Aconitate. Citrate <=> cis-Aconitate + H2O (R01325, EC 4.2.1.3). Catalysed by aconitate hydratase 2 / 2-methylisocitrate dehydratase: PputW619_1780; aconitate hydratase A / 2-methylisocitrate dehydratase: PputW619_1631.
Step 3: cis-Aconitate <=> Isocitrate. Isocitrate <=> cis-Aconitate + H2O (R01900, EC 4.2.1.3). Catalysed by aconitate hydratase 2 / 2-methylisocitrate dehydratase: PputW619_1780; aconitate hydratase A / 2-methylisocitrate dehydratase: PputW619_1631.
Step 4: Isocitrate => Glyoxylate. Isocitrate <=> Succinate + Glyoxylate (R00479, EC 4.1.3.1). Catalysed by isocitrate/methylisocitrate lyase: PputW619_3389.
Step 5: Acetyl-CoA + Glyoxylate <=> (S)-Malate. (S)-Malate + CoA <=> Acetyl-CoA + H2O + Glyoxylate (R00472, EC 2.3.3.9). Catalysed by malate synthase: PputW619_2302, PputW619_4846.
Step 6: (S)-Malate <=> Oxaloacetate. Reaction R00342. No gene is listed for this step.

[Further reactions]
  Acetyl-CoA => Acetoacetyl-CoA. 2 Acetyl-CoA <=> CoA + Acetoacetyl-CoA (R00238, EC 2.3.1.9). Catalysed by acetyl-CoA C-acetyltransferase: PputW619_0803, PputW619_2050, PputW619_2196, PputW619_3456, PputW619_4582.
  (R)-3-Hydroxybutanoyl-CoA => Crotonoyl-CoA. (R)-3-Hydroxybutanoyl-CoA <=> Crotonoyl-CoA + H2O (R03027, EC 4.2.1.55). Catalysed by 3-hydroxybutyryl-CoA dehydratase: PputW619_3847.
  2-Phosphoglycolate => Glycolate. 2-Phosphoglycolate + H2O <=> Glycolate + Orthophosphate (R01334, EC 3.1.3.18). Catalysed by phosphoglycolate phosphatase: PputW619_0112, PputW619_1518, PputW619_4786.
  Glycolate + Oxygen <=> Glyoxylate + Hydrogen peroxide (R00475, EC 1.1.3.15). Catalysed by glycolate dehydrogenase FAD-linked subunit: PputW619_2202, PputW619_2306; glycolate dehydrogenase FAD-binding subunit: PputW619_2201, PputW619_2305; glycolate dehydrogenase iron-sulfur subunit: PputW619_2200, PputW619_2304.
  Hydrogen peroxide => Oxygen. 2 Hydrogen peroxide <=> Oxygen + 2 H2O (R00009, EC 1.11.1.6). Catalysed by catalase: PputW619_2032, PputW619_2390, PputW619_4722, PputW619_5113.
  Glycine => L-Serine. 5,10-Methylenetetrahydrofolate + Glycine + H2O <=> Tetrahydrofolate + L-Serine (R00945, EC 2.1.2.1). Catalysed by glycine hydroxymethyltransferase: PputW619_4513, PputW619_4885.
  Hydroxypyruvate => D-Glycerate. D-Glycerate + NAD+ <=> Hydroxypyruvate + NADH + H+ (R01388, EC 1.1.1.29, 1.1.1.81). Catalysed by glycerate dehydrogenase: PputW619_4426; glyoxylate/hydroxypyruvate/2-ketogluconate reductase: PputW619_0864.
  Hydroxypyruvate => D-Glycerate. D-Glycerate + NADP+ <=> Hydroxypyruvate + NADPH + H+ (R01392, EC 1.1.1.79, 1.1.1.81). Catalysed by glyoxylate/hydroxypyruvate/2-ketogluconate reductase: PputW619_0864.
  Glycine => Ammonia. Glycine + Tetrahydrofolate + NAD+ <=> 5,10-Methylenetetrahydrofolate + Ammonia + CO2 + NADH + H+ (R01221, EC 1.4.1.27). Catalysed by glycine cleavage system P protein (glycine dehydrogenase): PputW619_4230, PputW619_5017; dihydrolipoyl dehydrogenase: PputW619_3510, PputW619_3745, PputW619_5145; glycine cleavage system T protein (aminomethyltransferase): PputW619_4232, PputW619_5019; glycine cleavage system H protein: PputW619_4229, PputW619_5018.
  Glyoxylate => 2-Hydroxy-3-oxopropanoate. 2 Glyoxylate <=> 2-Hydroxy-3-oxopropanoate + CO2 (R00013, EC 4.1.1.47). Catalysed by tartronate-semialdehyde synthase: PputW619_2312, PputW619_3622.
  Formate <=> CO2. Formate + NAD+ <=> H+ + CO2 + NADH (R00519, EC 1.17.1.9). Catalysed by formate dehydrogenase major subunit: PputW619_0543, PputW619_0544, PputW619_1708; formate dehydrogenase iron-sulfur subunit: PputW619_0545, PputW619_1707; formate dehydrogenase subunit delta: PputW619_1709; formate dehydrogenase subunit gamma: PputW619_0546, PputW619_1706.
  Glycolaldehyde <=> Glycolate. Glycolaldehyde + NAD+ + H2O <=> Glycolate + NADH + H+ (R01333, EC 1.2.1.21). Catalysed by lactaldehyde dehydrogenase / glycolaldehyde dehydrogenase: PputW619_2695.
  Glycolate <=> Glyoxylate. Glycolate + NADP+ <=> Glyoxylate + NADPH + H+ (R00465, EC 1.1.1.79). Catalysed by glyoxylate/hydroxypyruvate/2-ketogluconate reductase: PputW619_0864.
  Glycolate => Glyoxylate. Glycolate + Acceptor <=> Glyoxylate + Reduced acceptor (R00476, EC 1.1.99.14). Catalysed by glycolate dehydrogenase FAD-linked subunit: PputW619_2202, PputW619_2306; glycolate dehydrogenase FAD-binding subunit: PputW619_2201, PputW619_2305; glycolate dehydrogenase iron-sulfur subunit: PputW619_2200, PputW619_2304.
  Glycolate <=> Glyoxylate. Glycolate + NAD+ <=> Glyoxylate + NADH + H+ (R00717, EC 1.1.1.29). Catalysed by glycerate dehydrogenase: PputW619_4426.
  L-Glutamate => L-Glutamine. ATP + L-Glutamate + Ammonia <=> ADP + Orthophosphate + L-Glutamine (R00253, EC 6.3.1.2). Catalysed by glutamine synthetase: PputW619_0174, PputW619_0279, PputW619_0280, PputW619_0418, PputW619_1845, PputW619_2897, PputW619_3740, PputW619_3842.
  Hydroxypyruvate <=> 2-Hydroxy-3-oxopropanoate (R01394, EC 5.3.1.22). Catalysed by hydroxypyruvate isomerase: PputW619_2311, PputW619_3623.
  D-Glycerate <=> 2-Hydroxy-3-oxopropanoate. D-Glycerate + NAD+ <=> 2-Hydroxy-3-oxopropanoate + NADH + H+ (R01745, EC 1.1.1.60). Catalysed by 2-hydroxy-3-oxopropionate reductase: PputW619_2310, PputW619_3624.
  D-Glycerate <=> 2-Hydroxy-3-oxopropanoate. D-Glycerate + NADP+ <=> 2-Hydroxy-3-oxopropanoate + NADPH + H+ (R01747, EC 1.1.1.60). Catalysed by 2-hydroxy-3-oxopropionate reductase: PputW619_2310, PputW619_3624.
  D-Glycerate => 2-Phospho-D-glycerate. D-Glycerate + ATP <=> 2-Phospho-D-glycerate + ADP (R08572, EC 2.7.1.165). Catalysed by glycerate 2-kinase: PputW619_2690; glycerate 2-kinase: PputW619_2309, PputW619_3625.
  Acetate => Acetyl-CoA. ATP + Acetate + CoA <=> AMP + Diphosphate + Acetyl-CoA (R00235, EC 6.2.1.1). Catalysed by acetyl-CoA synthetase: PputW619_0731, PputW619_3458, PputW619_3776.
  (R,R)-Tartaric acid <=> Oxaloacetate. (R,R)-Tartaric acid <=> Oxaloacetate + H2O (R00339, EC 4.2.1.32). Catalysed by L(+)-tartrate dehydratase alpha subunit: PputW619_2840; L(+)-tartrate dehydratase beta subunit: PputW619_2839.
  4-Hydroxy-2-oxoglutarate <=> Pyruvate + Glyoxylate (R00470, EC 4.1.3.42). Catalysed by 2-dehydro-3-deoxyphosphogluconate aldolase / (4S)-4-hydroxy-2-oxoglutarate aldolase: PputW619_4200.
  N-Formylderivatives => Formate. N-Formyl-L-glutamate + H2O <=> Formate + L-Glutamate (R00525, EC 3.5.1.68). Catalysed by N-formylglutamate deformylase: PputW619_0435.
  N-Formylderivatives => Formate. 10-Formyltetrahydrofolate + H2O <=> Formate + Tetrahydrofolate (R00944, EC 3.5.1.10). Catalysed by formyltetrahydrofolate deformylase: PputW619_1007, PputW619_4880.
  meso-Tartaric acid <=> 2-Hydroxy-3-oxosuccinate. meso-Tartaric acid + NAD+ <=> 2-Hydroxy-3-oxosuccinate + NADH + H+ (R02545, EC 1.1.1.93). Catalysed by tartrate dehydrogenase/decarboxylase / D-malate dehydrogenase: PputW619_1230.
  (R,R)-Tartaric acid <=> 2-Hydroxy-3-oxosuccinate. (R,R)-Tartaric acid + NAD+ <=> 2-Hydroxy-3-oxosuccinate + NADH + H+ (R06180, EC 1.1.1.93). Catalysed by tartrate dehydrogenase/decarboxylase / D-malate dehydrogenase: PputW619_1230.

[Modules complete in this genome]
  Glycine cleavage system (M00621)
